Atrazine degradation - Klebsiella variicola DX120E
KEGG pathway kvd00791
Organism: Klebsiella variicola DX120E (Prokaryotes > Bacteria > Enterobacteria > Klebsiella)
Projected from a reference pathway through KEGG orthologs, so not all of it need apply to this organism.
Class: Metabolism > Xenobiotics biodegradation and metabolism

[Reactions]
* Urea => CO2. Urea + H2O <=> CO2 + 2 Ammonia (R00131, EC 3.5.1.5). Catalysed by urease subunit alpha: KR75_04875; urease subunit beta: KR75_04870; urease subunit gamma: KR75_04865.
* Urea => Urea-1-carboxylate. ATP + Urea + HCO3- <=> ADP + Orthophosphate + Urea-1-carboxylate (R00774, EC 6.3.4.6). Catalysed by urea/guanidine carboxylase: KR75_21430.
* Urea-1-carboxylate => CO2. Urea-1-carboxylate + H2O <=> 2 CO2 + 2 Ammonia (R00005, EC 3.5.1.54). Catalysed by allophanate hydrolase: KR75_21425.
* Urea => HCO3-. Urea + 2 H2O <=> HCO3- + 2 Ammonia (R13420, EC 3.5.1.5). Catalysed by urease subunit alpha: KR75_04875; urease subunit beta: KR75_04870; urease subunit gamma: KR75_04865.
* ATP + Guanidine + HCO3- <=> ADP + Orthophosphate + Carboxyguanidine (R13626, EC 6.3.4.26). Catalysed by urea/guanidine carboxylase: KR75_21430.
